Bacteroides pectinophilus ATCC 43243 (cgj-tang/MAMBO_MCMC_run): Glycolysis / Gluconeogenesis
Organism: [Bacteroides] pectinophilus ATCC 43243
16 reactions and 19 genes.
The model file names no subsystems; reactions are grouped by the subsystem or pathway that their identifiers have in BiGG, VMH, KEGG or MetaCyc, so a group may be only a fragment of its pathway.

- D-Glycerate 2-phosphate ⇌ Water + Phosphoenolpyruvate in the cytosol. enolase (EC 4.2.1.11), encoded by 483218.5.peg.658 [g211].
- ADP + proton + Phosphoenolpyruvate → ATP + pyruvate in the cytosol. pyruvate kinase (EC 3.4.2.1), encoded by 0000000.0.peg.1224 [g425].
- (S)-lactate + Nicotinamide adenine dinucleotide ⇌ proton + Nicotinamide adenine dinucleotide - reduced + pyruvate in the cytosol. L-lactate dehydrogenase (EC 1.1.1.27), encoded by 0000000.0.peg.1117 [g326] or (0000000.0.peg.835 [g327] and 0000000.0.peg.836 [g328]).
- ATP + D-Glucose 1-phosphate + proton → ADP alpha-D-glucoside(2-) + Diphosphate in the cytosol. glucose-1-phosphate adenylyltransferase (EC 2.7.7.27), encoded by 0000000.0.peg.262 [g253] and 0000000.0.peg.263 [g254].
- ATP + D-glucose → ADP + D-Glucose 6-phosphate + proton in the cytosol. hexokinase (D-glucose:ATP) (EC 1.1.1.35), encoded by 483218.5.peg.767 [g287].
- D-Glucose 6-phosphate ⇌ D-Fructose 6-phosphate in the cytosol. glucose-6-phosphate isomerase (EC 5.3.1.9), encoded by 483218.5.peg.2651 [g383].
- beta-D-glucose 6-phosphate ⇌ D-Fructose 6-phosphate in the cytosol. beta-D-Glucose 6-phosphate ketol-isomerase (EC 5.3.1.9), encoded by 0000000.0.peg.2651 [g244].
- ATP + D-Fructose 6-phosphate → ADP + D-Fructose 1,6-bisphosphate + proton in the cytosol. phosphofructokinase (EC 2.7.1.11), encoded by 483218.5.peg.2756 [g372] or 483218.5.peg.773 [g373].
- D-Fructose 1,6-bisphosphate ⇌ Dihydroxyacetone phosphate + Glyceraldehyde 3-phosphate in the cytosol. fructose-bisphosphate aldolase (EC 4.1.2.13), encoded by 483218.5.peg.2696 [g215].
- Dihydroxyacetone phosphate ⇌ Glyceraldehyde 3-phosphate in the cytosol. triose-phosphate isomerase (EC 5.3.1.1), encoded by 483218.5.peg.1332 [g479].
- Glyceraldehyde 3-phosphate + Nicotinamide adenine dinucleotide + hydrogenphosphate ⇌ 3-Phospho-D-glyceroyl phosphate + proton + Nicotinamide adenine dinucleotide - reduced in the cytosol. glyceraldehyde-3-phosphate dehydrogenase (EC 1.2.1.12), encoded by 483218.5.peg.1330 [g245].
- 3-Phospho-D-glycerate + ATP ⇌ 3-Phospho-D-glyceroyl phosphate + ADP in the cytosol. phosphoglycerate kinase (EC 2.7.2.3), encoded by 483218.5.peg.1331 [g384].
- D-Fructose 6-phosphate + Diphosphate → D-Fructose 1,6-bisphosphate + proton + hydrogenphosphate in the cytosol. Pyrophosphate--fructose 6-phosphate 1-phosphotransferase, beta subunit (EC 2.7.1.90), encoded by 483218.5.peg.2746 [g374].
- ATP + beta D-glucose → ADP + beta-D-glucose 6-phosphate + proton in the cytosol. ATPD-glucose 6-phosphotransferase (EC 2.7.1.1), encoded by 0000000.0.peg.767 [g288].
- dihydrolipoamide + Nicotinamide adenine dinucleotide → proton + lipoamide + Nicotinamide adenine dinucleotide - reduced in the cytosol. pyruvate dehydrogenase (dihydrolipoamide dehydrogenase) (EC 1.8.1.4), no gene assigned.
- D-Glycerate 2-phosphate ⇌ 3-Phospho-D-glycerate in the cytosol. phosphoglycerate mutase (EC 5.4.2.1), encoded by 483218.5.peg.1333 [g388].